One subsystem of EMBL GEMs Terrisporobacter glycolicus ATCC 14880 DSM 1288, a genome-scale metabolic model of Terrisporobacter glycolicus ATCC 14880 DSM 1288: 12 reactions and 16 genes.
The model file names no subsystems; reactions are grouped by the subsystem or pathway that their identifiers have in BiGG, VMH, KEGG or MetaCyc, so a group may be only a fragment of its pathway.

1. Acetate kinase, EC 2.7.2.15
   Acetate + ATP ⇌ Acetyl phosphate + ADP  (cytosol)
   Genes: WP_018589783.1

2. Phosphotransacetylase, EC 2.3.1.8
   Acetyl-CoA + Phosphate ⇌ Acetyl phosphate + CoA  (cytosol)
   Genes: WP_018590924.1

3. Aldose reductase (acetol)
   Acetol + H+ + NADPH → (S)-Propane-1,2-diol + NADP+  (cytosol)
   Genes: WP_018590478.1

4. Lactate racemase, EC 5.1.2.1
   L-Lactate ⇌ D-Lactate  (cytosol)
   Genes: WP_018589347.1

5. D-lactate dehydrogenase, EC 1.1.1.28
   D-Lactate + NAD+ ⇌ H+ + NADH + Pyruvate  (cytosol)

6. Pyruvate formate lyase, EC 2.3.1.54
   CoA + Pyruvate → Acetyl-CoA + Formate  (cytosol)
   Genes: WP_018592092.1 or (WP_018590484.1 and WP_027627000.1) or (WP_018591761.1 and WP_018592663.1) or (WP_018592091.1 and WP_018592092.1)

7. Acetaldehyde dehydrogenase (acetylating), EC 1.2.1.10
   Acetaldehyde + CoA + NAD+ ⇌ Acetyl-CoA + H+ + NADH  (cytosol)
   Genes: WP_018589924.1 or WP_018591907.1

8. Acetaldehyde dehydrogenase
   Acetyl-CoA + 2 H+ + 2 NADH → CoA + Ethanol + 2 NAD+  (cytosol)
   Genes: WP_018591907.1

9. Alcohol dehydrogenase (ethanol), EC 1.1.1.71
   Ethanol + NAD+ ⇌ Acetaldehyde + H+ + NADH  (cytosol)
   Genes: WP_018590478.1 or WP_018591907.1 or WP_018592523.1

10. Alcohol dehydrogenase  reverse rxn  acetaldehyde   ethanol, EC 1.1.1.71
   Acetaldehyde + H+ + NADH → Ethanol + NAD+  (cytosol)
   Genes: WP_018591907.1

11. Succinyl-CoA:acetate CoA transferase, EC 2.8.3.18
   Acetate + Succinyl-CoA ⇌ Acetyl-CoA + Succinate  (cytosol)
   Genes: WP_018592371.1

12. Sodium transport out via ABC system, EC 3.6.3.15, 3.6.3.7
   ATP [cytosol] + H2O [cytosol] + Sodium [cytosol] → ADP [cytosol] + H+ [cytosol] + Phosphate [cytosol] + Sodium [extracellular space]
   Genes: WP_018590211.1 and WP_018590212.1

Genes: WP_018589924.1, WP_018591907.1, WP_018589783.1, WP_018590478.1, WP_018592523.1, WP_018589347.1, WP_018590211.1, WP_018590212.1, WP_018592092.1, WP_018590484.1, WP_027627000.1, WP_018591761.1, WP_018592663.1, WP_018592091.1, WP_018590924.1, WP_018592371.1

Subsystem: Pyruvate metabolism